Oxidative Phosphorylation in Escherichia coli str. K-12 substr. MG1655
Subsystem of Escherichia coli str. K-12 substr. MG1655 (matthiaskoenig/cy3sbml), a genome-scale metabolic model of Escherichia coli str. K-12 substr. MG1655. It holds 38 reactions and 78 genes.
The model file names no subsystems; reactions are grouped by the subsystem or pathway that their identifiers have in BiGG, VMH, KEGG or MetaCyc, so a group may be only a fragment of its pathway.

reaction | equation | compartment | EC | gene rule | PMID
ATPS4r: ATP synthase (four protons for one ATP) | Phosphate [cytosol] + ADP [cytosol] + 4 H+ [extracellular] <-> H2O [cytosol] + 3 H+ [cytosol] + ATP [cytosol] | several | 3.6.3.14 | atpA and atpD and atpC and atpG and atpH and atpE and atpF and atpB and atpI | -
CRNBTCT: gamma-butyrobetainyl-CoA: carnitine CoA transferase | L-Carnitine + gamma-butyrobetainyl-CoA <-> gamma-butyrobetaine + L-Carnitinyl-CoA | cytosol | 2.8.3.21 | caiB | -
CRNCBCT: crotonobetainyl-CoA: carnitine CoA transferase | L-Carnitine + crotonobetainyl-CoA <-> crotonobetaine + L-Carnitinyl-CoA | cytosol | 2.8.3.21 | caiB | -
CRNCDH: Carnityl-CoA dehydratse | L-Carnitinyl-CoA <-> H2O + crotonobetainyl-CoA | cytosol | 4.2.1.149 | caiD | -
CYTBD: cytochrome oxidase bd (ubiquinol-8: 2 protons) | 0.5 O2 [cytosol] + 2 H+ [cytosol] + Ubiquinol-8 [cytosol] -> H2O [cytosol] + 2 H+ [extracellular] + Ubiquinone-8 [cytosol] | several | - | cydA and cydB | -
CYTBO3: R cytochrome oxidase bo3-ubiquinol 8 25 - protons | 0.5 O2 [cytosol] + 2.5 H+ [cytosol] + Ubiquinol-8 [cytosol] -> H2O [cytosol] + 2.5 H+ [extracellular] + Ubiquinone-8 [cytosol] | several | - | cyoB and cyoD and cyoC and cyoA | -
FDH2: R formate dehydrogenase-quinone 8 2 - protons | 3 H+ [cytosol] + Formate [cytosol] + Ubiquinone-8 [cytosol] -> CO2 [cytosol] + 2 H+ [extracellular] + Ubiquinol-8 [cytosol] | several | 1.2.2.1 | (fdoH and fdoI and fdoG) or (fdnH and fdnG and fdnI) or fdhF | -
G3PD5: glycerol-3-phosphate dehydrogenase (ubiquinone-8) | Glycerol 3-phosphate + Ubiquinone-8 -> Dihydroxyacetone phosphate + Ubiquinol-8 | cytosol | - | (glpB and glpA and glpC) or glpD | -
GLCDe: R Glucose dehydrogenase-ubiquinone 8 as - acceptor | D-Glucose [extracellular] + H2O [extracellular] + Ubiquinone-8 [cytosol] -> D-Gluconate [extracellular] + H+ [extracellular] + Ubiquinol-8 [cytosol] | several | - | gcd | -
HYD1: R hydrogenase-ubiquinone 8 2 - protons | 2 H+ [cytosol] + H2 [cytosol] + Ubiquinone-8 [cytosol] -> 2 H+ [extracellular] + Ubiquinol-8 [cytosol] | several | - | (hybC and hybO) or (hyaB and hyaA and hyaC) or (hycC and hycE and hycG and hycF and hycD and hycB) | -
LDH_D2: D-lactate dehydrogenase | D-Lactate + Ubiquinone-8 -> Pyruvate + Ubiquinol-8 | cytosol | - | dld | -
POX: pyruvate oxidase | Pyruvate + H2O + Ubiquinone-8 -> Acetate + CO2 + Ubiquinol-8 | cytosol | - | poxB | -
L_LACD2: L-Lactate dehydrogenase (ubiquinone) | L-Lactate + Ubiquinone-8 -> Pyruvate + Ubiquinol-8 | cytosol | 1.1.2.3 | lldD | -
NADH5: NADH dehydrogenase (ubiquinone-8 ) | H+ + NADH + Ubiquinone-8 -> NAD+ + Ubiquinol-8 | cytosol | - | ndh | -
NADTRHD: NAD transhydrogenase | NADPH + NAD+ -> NADP+ + NADH | cytosol | 1.6.1.1, 1.6.1.2, 1.6.1.3 | (pntB and pntA) or sthA | -
NO3R1: Nitrate reductase (Ubiquinol-8) | 2 H+ [cytosol] + Nitrate [cytosol] + Ubiquinol-8 [cytosol] -> H2O [cytosol] + Nitrite [cytosol] + 2 H+ [extracellular] + Ubiquinone-8 [cytosol] | several | - | narJ and narG and narH and narI | -
NTRIR2x: nitrite Reductase (NADH) | 5 H+ + Nitrite + 3 NADH -> 2 H2O + 3 NAD+ + Ammonium | cytosol | 1.7.1.15, 1.7.1.4 | nirB and nirD | -
SUCD4: succinate dehyrdogenase | FADH2 + Ubiquinone-8 <-> FAD + Ubiquinol-8 | cytosol | - | sdhA and sdhC and sdhD and sdhB | -
THD2: R NAD - P-transhydrogenase | NADP+ [cytosol] + 2 H+ [extracellular] + NADH [cytosol] -> NADPH [cytosol] + 2 H+ [cytosol] + NAD+ [cytosol] | several | 1.6.1.1 | pntB and pntA | -
TRDR: thioredoxin reductase (NADPH) | NADPH + H+ + Oxidized thioredoxin -> Reduced thioredoxin + NADP+ | cytosol | 1.6.4.5, 1.8.1.9 | trxB | -
DMSOR1: Dimethyl sulfoxide reductase (Menaquinol 8) | Menaquinol 8 + Dimethyl sulfoxide -> H2O + Dimethyl sulfide + Menaquinone 8 | cytosol | - | dmsB and dmsA and dmsC | -
FDH3: R Formate Dehydrogenase-menaquinone 8 2 - protons | Menaquinone 8 [cytosol] + 3 H+ [cytosol] + Formate [cytosol] -> Menaquinol 8 [cytosol] + CO2 [cytosol] + 2 H+ [extracellular] | several | 1.2.2.1 | (fdoH and fdoI and fdoG) or (fdnH and fdnG and fdnI) | -
DMSOR1e: R Dimethyl sulfoxide reductase-Menaquinol - 8 | Menaquinol 8 [cytosol] + Dimethyl sulfoxide [extracellular] -> Menaquinone 8 [cytosol] + H2O [extracellular] + Dimethyl sulfide [extracellular] | several | - | torY and torZ | -
G3PD6: glycerol-3-phosphate dehydrogenase (menaquinone-8) | Glycerol 3-phosphate + Menaquinone 8 -> Menaquinol 8 + Dihydroxyacetone phosphate | cytosol | - | glpB and glpA and glpC | -
NO3R2: Nitrate reductase (Menaquinol-8) | Menaquinol 8 [cytosol] + 2 H+ [cytosol] + Nitrate [cytosol] -> H2O [cytosol] + Menaquinone 8 [cytosol] + Nitrite [cytosol] + 2 H+ [extracellular] | several | - | narJ and narG and narH and narI | -
L_LACD3: L-Lactate dehydrogenase (menaquinone) | Menaquinone 8 + L-Lactate -> Menaquinol 8 + Pyruvate | cytosol | 1.1.2.3 | lldD | -
TMAOR1: Trimethylamine N-oxide reductase (menaquinol 8) | Menaquinol 8 + H+ + Trimethylamine N-oxide -> H2O + Menaquinone 8 + trimethylamine | cytosol | - | dmsB and dmsA and dmsC | -
NADH10: NADH dehydrogenase (menaquinone-8 & 0 protons) | Menaquinone 8 + H+ + NADH -> Menaquinol 8 + NAD+ | cytosol | - | ndh | -
TMAOR1e: R Trimethylamine N oxide reductase-menaquinol - 8 | Menaquinol 8 [cytosol] + Trimethylamine N-oxide [extracellular] + H+ [extracellular] -> trimethylamine [extracellular] + Menaquinone 8 [cytosol] + H2O [extracellular] | several | - | (torA and torC) or (torY and torZ) | -
NADH7: NADH dehydrogenase (menaquinone-8 & 2 protons) | Menaquinone 8 [cytosol] + 3 H+ [cytosol] + NADH [cytosol] -> Menaquinol 8 [cytosol] + NAD+ [cytosol] + 2 H+ [extracellular] | several | 1.6.5.3 | nuoB and nuoE and nuoG and nuoI and nuoK and nuoM and nuoN and nuoL and nuoJ and nuoH and nuoF and nuoC and nuoA | -
DMSOR2: Dimethyl sulfoxide reductase (Demethylmenaquinol 8) | 2-Demethylmenaquinol 8 + Dimethyl sulfoxide -> H2O + Dimethyl sulfide + 2-Demethylmenaquinone 8 | cytosol | - | dmsB and dmsA and dmsC | -
G3PD7: glycerol-3-phosphate dehydrogenase (demethylmenaquinone-8) | Glycerol 3-phosphate + 2-Demethylmenaquinone 8 -> 2-Demethylmenaquinol 8 + Dihydroxyacetone phosphate | cytosol | 1.1.99.5 | glpB and glpA and glpC | -
DMSOR2e: R Dimethyl sulfoxide reductase-Demethylmenaquinol - 8 | Dimethyl sulfoxide [extracellular] + 2-Demethylmenaquinol 8 [cytosol] -> 2-Demethylmenaquinone 8 [cytosol] + H2O [extracellular] + Dimethyl sulfide [extracellular] | several | - | torY and torZ | -
HYD3: R Hydrogenase-Demethylmenaquinone 8 2 - protons | 2 H+ [cytosol] + H2 [cytosol] + 2-Demethylmenaquinone 8 [cytosol] -> 2-Demethylmenaquinol 8 [cytosol] + 2 H+ [extracellular] | several | 1.18.99.1 | (hyaB and hyaA and hyaC) or (hybC and hybO) | -
TMAOR2: Trimethylamine N-oxide reductase (demethylmenaquinol 8) | H+ + 2-Demethylmenaquinol 8 + Trimethylamine N-oxide -> H2O + trimethylamine + 2-Demethylmenaquinone 8 | cytosol | - | dmsB and dmsA and dmsC | -
NADH8: NADH dehydrogenase (demethylmenaquinone-8 & 2.8 protons) | 3.8 H+ [cytosol] + NADH [cytosol] + 2-Demethylmenaquinone 8 [cytosol] -> 2-Demethylmenaquinol 8 [cytosol] + NAD+ [cytosol] + 2.8 H+ [extracellular] | several | 1.6.5.3 | nuoB and nuoE and nuoG and nuoI and nuoK and nuoM and nuoN and nuoL and nuoJ and nuoH and nuoF and nuoC and nuoA | -
TMAOR2e: R Trimethylamine N oxide reductase-demethylmenaquinol - 8 | Trimethylamine N-oxide [extracellular] + 2-Demethylmenaquinol 8 [cytosol] + H+ [extracellular] -> trimethylamine [extracellular] + H2O [extracellular] + 2-Demethylmenaquinone 8 [cytosol] | several | - | (torA and torC) or (torY and torZ) | -
NADH9: NADH dehydrogenase (demethylmenaquinone-8 & 0 protons) | H+ + NADH + 2-Demethylmenaquinone 8 -> 2-Demethylmenaquinol 8 + NAD+ | cytosol | - | ndh | -

Genes: atpA, atpD, atpC, atpG, atpH, atpE, atpF, atpB, atpI, caiB, caiD, cydA, cydB, cyoB, cyoD, cyoC, cyoA, dmsB, dmsA, dmsC, torY, torZ, fdoH, fdoI, fdoG, fdnH, fdnG, fdnI, fdhF, glpB, glpA, glpC, glpD, gcd, hybC, hybO, hyaB, hyaA, hyaC, hycC, hycE, hycG, hycF, hycD, hycB, dld, lldD, ndh, nuoB, nuoE, nuoG, nuoI, nuoK, nuoM, nuoN, nuoL, nuoJ, nuoH, nuoF, nuoC, nuoA, pntB, pntA, sthA, narJ, narG, narH, narI, nirB, nirD, poxB, sdhA, sdhC, sdhD, sdhB, torA, torC, trxB